One subsystem of AGORA 1.03 Clostridium nexile DSM 1787, a genome-scale metabolic model of Clostridium nexile DSM 1787: 12 reactions and 19 genes.

1. S-adenosylhomocysteine nucleosidase reversible, EC 3.2.2.9
   S-Adenosyl-L-homocysteine + H2O <-> Adenine + S-Ribosyl-L-homocysteine  (cytosol)
   Genes: 500632.7.peg.1814 or 500632.7.peg.3124

2. S-ribosylhomocysteine cleavage enzyme, EC 4.4.1.21
   S-Ribosyl-L-homocysteine -> 4,5-dihydroxy-2,3-pentanedione + L-homocysteine  (cytosol)
   Genes: 500632.7.peg.2875

3. O-Acetyl-L-homoserine acetate-lyase
   O-Acetyl-L-homoserine + Reduced thioredoxin + thiosulfate(2-) <-> acetate + H+ + L-homocysteine + Sulfite + Oxidized thioredoxin  (cytosol)
   Genes: 500632.7.peg.1607 or 500632.7.peg.2581

4. cysteine synthase (Thiosulfate)
   O-Acetyl-L-serine + Reduced thioredoxin + thiosulfate(2-) <-> acetate + L-cysteine + H+ + Sulfite + Oxidized thioredoxin  (cytosol)
   Genes: 500632.7.peg.147

5. Methionine Synthase, EC 2.1.1.13
   5-Methyltetrahydrofolate + L-homocysteine -> H+ + L-methionine + 5,6,7,8-Tetrahydrofolate  (cytosol)
   Genes: 500632.7.peg.2788

6. Methionine Adenosyltransferase, EC 2.5.1.6
   ATP + H2O + L-methionine -> S-Adenosyl-L-methionine + phosphate + Diphosphate  (cytosol)
   Genes: 500632.7.peg.1895 or 500632.7.peg.2990 or 500632.7.peg.3447 or 500632.7.peg.465

7. O-acetylhomoserine (thiol)-lyase, EC 2.5.1.49
   O-Acetyl-L-homoserine + Hydrogen sulfide -> acetate + H+ + L-homocysteine  (cytosol)
   Genes: 500632.7.peg.1607 or 500632.7.peg.2581

8. homoserine O-succinyltransferase, EC 2.3.1.46
   L-homoserine + Succinyl-CoA -> CoA + O-Succinyl-L-homoserine  (cytosol)
   Genes: 500632.7.peg.206

9. O-succinylhomoserine lyase (H2S), irreversible, EC 2.5.1.-, 2.5.1.48
   Hydrogen sulfide + O-Succinyl-L-homoserine -> H+ + L-homocysteine + Succinate  (cytosol)
   Genes: 500632.7.peg.1607 or 500632.7.peg.2581

10. Serine acetyltransferase (EC 2.3.1.30)
   Acetyl-CoA + L-serine -> O-Acetyl-L-serine + CoA  (cytosol)
   Genes: 500632.7.peg.227 or 500632.7.peg.2485 or 500632.7.peg.3038 or 500632.7.peg.454 or 500632.7.peg.79

11. cysteine synthase, EC 2.5.1.47, 2.5.1.65
   O-Acetyl-L-serine + Hydrogen sulfide -> acetate + L-cysteine + H+  (cytosol)
   Genes: 500632.7.peg.147

12. L-Serine Ammonia-Lyase Ec:4.3.1.17
   L-serine -> Ammonium + pyruvate  (cytosol)
   Genes: 500632.7.peg.2506 and 500632.7.peg.2507

Subsystem: Methionine and cysteine metabolism